Terpenoid backbone biosynthesis in an organism or community that the file does not name
Subsystem of Eubacterium_SEED_model (itsamit/BovineGut), a genome-scale metabolic model of an organism or community that the file does not name. It holds 13 reactions and 10 genes.
The model file names no subsystems; reactions are grouped by the subsystem or pathway that their identifiers have in BiGG, VMH, KEGG or MetaCyc, so a group may be only a fragment of its pathway.

1. dimethyallyl diphosphate:NADP+ oxidoreductase (rxn04996_c0), EC 1.17.1.2
   NADPH + H+ + 1-Hydroxy-2-methyl-2-butenyl 4-diphosphate → H2O + NADP + DMAPP  (cytosol_0)
   Genes: fig|6666666.1032887.peg.3748

2. Dimethylallyl-diphosphate:isopentenyl-diphosphate (rxn01213_c0), EC 2.5.1.1
   Isopentenyldiphosphate + DMAPP → PPi + H+ + Geranyldiphosphate  (cytosol_0)
   Genes: unknown gene and (fig|6666666.1032887.peg.3363) and unknown genes

3. Geranyl-diphosphate:isopentenyl-diphosphate geranyltrans-transferase (rxn01466_c0), EC 2.5.1.10
   Isopentenyldiphosphate + Geranyldiphosphate → PPi + H+ + Farnesyldiphosphate  (cytosol_0)
   Genes: unknown genes and (fig|6666666.1032887.peg.3363) and unknown gene) or fig|6666666.1032887.peg.3363

4. trans trans Farnesyl diphosphate isopentenyl diphosphate farnesyltranstransferase (rxn01486_c0), EC 2.5.1.29
   Isopentenyldiphosphate + Farnesyldiphosphate → PPi + H+ + Geranylgeranyl diphosphate  (cytosol_0)
   Genes: fig|6666666.1032887.peg.2249

5. Undecaprenyl diphosphate synthase (rxn09345_c0), EC 2.5.1.31
   8 Isopentenyldiphosphate + Farnesyldiphosphate ⇌ 8 PPi + 8 H+ + Bactoprenyl diphosphate  (cytosol_0)
   Genes: fig|6666666.1032887.peg.3337

6. 1-Deoxy-D-xylulose-5-phosphate isomeroreductase (rxn03958_c0), EC 1.1.1.267
   NADP + 2-C-methyl-D-erythritol4-phosphate ⇌ NADPH + H+ + 1-deoxy-D-xylulose5-phosphate  (cytosol_0)
   Genes: fig|6666666.1032887.peg.3339

7. 1-hydroxy-2-methyl-2-(E)-butenyl 4-diphosphate reductase (dmpp) (rxn08352_c0), EC 1.17.1.2
   NADH + H+ + 1-Hydroxy-2-methyl-2-butenyl 4-diphosphate → H2O + NAD + DMAPP  (cytosol_0)
   Genes: fig|6666666.1032887.peg.3748

8. ATP:(R)-mevalonate 5-phosphotransferase (rxn01607_c0), EC 2.7.1.36
   ATP + Mevalonic acid ⇌ ADP + H+ + 5-phosphomevalonate  (cytosol_0)
   Genes: fig|6666666.1032887.peg.825 or fig|6666666.1032887.peg.1024

9. isopentenyl diphosphate NAD plus oxidoreductase (rxn08756_c0), EC 1.17.1.2
   NADH + H+ + 1-Hydroxy-2-methyl-2-butenyl 4-diphosphate → H2O + NAD + Isopentenyldiphosphate  (cytosol_0)
   Genes: fig|6666666.1032887.peg.3748

10. CTP: 2-C-Methyl-D-erythritol 4-phosphate cytidylyltransferase (rxn03907_c0), EC 2.7.7.60
   CTP + 2-C-methyl-D-erythritol4-phosphate ⇌ PPi + 4--cytidine5-diphospho-2-C-methyl-D-erythritol  (cytosol_0)
   Genes: fig|6666666.1032887.peg.1892

11. ATP 4 Cytidine 5 diphospho 2 C methyl D erythritol 2 phosphotransferase (rxn03908_c0), EC 2.7.1.148
   ATP + 4--cytidine5-diphospho-2-C-methyl-D-erythritol ⇌ ADP + H+ + 2-phospho-4--cytidine5-diphospho-2-C-methyl-D-erythritol  (cytosol_0)
   Genes: fig|6666666.1032887.peg.3126

12. 2 Phospho 4 cytidine 5 diphospho 2 C methyl D erythritol CMP lyase cyclizing (rxn03910_c0), EC 4.6.1.12
   2-phospho-4--cytidine5-diphospho-2-C-methyl-D-erythritol ⇌ CMP + 2-C-methyl-D-erythritol2-4-cyclodiphosphate  (cytosol_0)
   Genes: fig|6666666.1032887.peg.2467

13. isopentenyl-diphosphate:NAD(P)+ oxidoreductase (rxn04113_c0), EC 1.17.1.2
   NADPH + H+ + 1-Hydroxy-2-methyl-2-butenyl 4-diphosphate → H2O + NADP + Isopentenyldiphosphate  (cytosol_0)
   Genes: fig|6666666.1032887.peg.3748